One carbon pool by folate in Ligilactobacillus salivarius
Subsystem of 1624.0 (lanl/friendlyNets), a genome-scale metabolic model of Ligilactobacillus salivarius. It holds 8 reactions and 6 genes.
The model file names no subsystems; reactions are grouped by the subsystem or pathway that their identifiers have in BiGG, VMH, KEGG or MetaCyc, so a group may be only a fragment of its pathway.

1. 5,10-methylenetetrahydrofolate:NADP+ oxidoreductase, EC 1.5.1.5
   NADP + 5-10-Methylenetetrahydrofolate <-> 5-10-Methenyltetrahydrofolate + NADPH  (cytosol)
   Genes: WP_011475808.1

2. 5,10-Methenyltetrahydrofolate 5-hydrolase(decyclizing), EC 3.5.4.9
   H2O + 5-10-Methenyltetrahydrofolate <-> H+ + 10-Formyltetrahydrofolate  (cytosol)
   Genes: WP_011475808.1

3. rxn03005, EC 2.1.2.2
   N-Formyl-GAR + 2 H+ + Tetrahydrofolate <-> GAR + H2O + 5-10-Methenyltetrahydrofolate  (cytosol)
   Genes: WP_003700046.1

4. S-Aminomethyldihydrolipoylprotein:(6S)-tetrahydrofolate aminomethyltransferase (ammonia-forming), EC 2.1.2.10
   H2O + 5-10-Methenyltetrahydrofolate <-> H+ + 5-Formyltetrahydrofolate  (cytosol)
   Genes: WP_035149781.1

5. 5-Formyltetrahydrofolate cyclo-ligase (ADP-forming), EC 6.3.3.2
   5-Formyltetrahydrofolate + ATP -> ADP + Phosphate + 5-10-Methenyltetrahydrofolate  (cytosol)
   Genes: PTA89_RS03090

6. Formate:tetrahydrofolate ligase (ADP-forming), EC 6.3.4.3
   ATP + Formate + Tetrahydrofolate -> ADP + Phosphate + 10-Formyltetrahydrofolate  (cytosol)
   Genes: WP_003700177.1

7. 5,6,7,8-Tetrahydrofolate:NADP+ oxidoreductase, EC 1.5.1.3
   NADP + Tetrahydrofolate <-> NADPH + H+ + Dihydrofolate  (cytosol)
   Genes: WP_003700097.1

8. Dihydrofolate:NADP+ oxidoreductase, EC 1.5.1.3
   Dihydrofolate + NADP <-> Folate + NADPH + H+  (cytosol)
   Genes: WP_003700097.1

Genes: WP_011475808.1, PTA89_RS03090, WP_003700177.1, WP_003700046.1, WP_035149781.1, WP_003700097.1